A KEGG organism pathway
Organism: Bacillus sp. WR11 (Prokaryotes > Bacteria > Bacilli > Bacillus)
Projected from a reference pathway through KEGG orthologs, so not all of it need apply to this organism.
Only part of this genome's gene assignments is listed here.

## Reactions
  3-Oxo-OPC8-CoA => OPC6-CoA. OPC6-CoA + Acetyl-CoA <=> CoA + 3-Oxo-OPC8-CoA (R07891, EC 2.3.1.16). Catalysed by acetyl-CoA acyltransferase: D9C22_17610.
  3-Oxo-OPC6-CoA => OPC4-CoA. OPC4-CoA + Acetyl-CoA <=> CoA + 3-Oxo-OPC6-CoA (R07895, EC 2.3.1.16). Catalysed by acetyl-CoA acyltransferase: D9C22_17610.
  3-Oxo-OPC4-CoA => (+)-7-Isojasmonic acid CoA. (+)-7-Isojasmonic acid CoA + Acetyl-CoA <=> CoA + 3-Oxo-OPC4-CoA (R07899, EC 2.3.1.16). Catalysed by acetyl-CoA acyltransferase: D9C22_17610.

Name of this pathway: alpha-Linolenic acid metabolism - Bacillus sp. WR11
KEGG pathway bawr00592
Class: Metabolism > Lipid metabolism
